The Consensus Genome-Scale Metabolic Model of Yeast (hongzhonglu/digital_cell_course): Transport [ce, erm]
Organism: Saccharomyces cerevisiae S288C
52 reactions and 1 gene.

1. 1-phosphatidyl-1D-myo-inositol (1-16:0, 2-16:1) transport, ER membrane-cell envelope (r_3869)
   1-phosphatidyl-1D-myo-inositol (1-16:0, 2-16:1) [endoplasmic reticulum membrane] ⇌ 1-phosphatidyl-1D-myo-inositol (1-16:0, 2-16:1) [cell envelope]

2. 1-phosphatidyl-1D-myo-inositol (1-16:1, 2-16:1) transport, ER membrane-cell envelope (r_3870)
   1-phosphatidyl-1D-myo-inositol (1-16:1, 2-16:1) [endoplasmic reticulum membrane] ⇌ 1-phosphatidyl-1D-myo-inositol (1-16:1, 2-16:1) [cell envelope]

3. 1-phosphatidyl-1D-myo-inositol (1-18:0, 2-16:1) transport, ER membrane-cell envelope (r_3871)
   1-phosphatidyl-1D-myo-inositol (1-18:0, 2-16:1) [endoplasmic reticulum membrane] ⇌ 1-phosphatidyl-1D-myo-inositol (1-18:0, 2-16:1) [cell envelope]

4. 1-phosphatidyl-1D-myo-inositol (1-18:1, 2-16:1) transport, ER membrane-cell envelope (r_3872)
   1-phosphatidyl-1D-myo-inositol (1-18:1, 2-16:1) [endoplasmic reticulum membrane] ⇌ 1-phosphatidyl-1D-myo-inositol (1-18:1, 2-16:1) [cell envelope]

5. 1-phosphatidyl-1D-myo-inositol (1-16:0, 2-18:1) transport, ER membrane-cell envelope (r_3873)
   1-phosphatidyl-1D-myo-inositol (1-16:0, 2-18:1) [endoplasmic reticulum membrane] ⇌ 1-phosphatidyl-1D-myo-inositol (1-16:0, 2-18:1) [cell envelope]

6. 1-phosphatidyl-1D-myo-inositol (1-16:1, 2-18:1) transport, ER membrane-cell envelope (r_3874)
   1-phosphatidyl-1D-myo-inositol (1-16:1, 2-18:1) [endoplasmic reticulum membrane] ⇌ 1-phosphatidyl-1D-myo-inositol (1-16:1, 2-18:1) [cell envelope]

7. 1-phosphatidyl-1D-myo-inositol (1-18:0, 2-18:1) transport, ER membrane-cell envelope (r_3875)
   1-phosphatidyl-1D-myo-inositol (1-18:0, 2-18:1) [endoplasmic reticulum membrane] ⇌ 1-phosphatidyl-1D-myo-inositol (1-18:0, 2-18:1) [cell envelope]

8. 1-phosphatidyl-1D-myo-inositol (1-18:1, 2-18:1) transport, ER membrane-cell envelope (r_3876)
   1-phosphatidyl-1D-myo-inositol (1-18:1, 2-18:1) [endoplasmic reticulum membrane] ⇌ 1-phosphatidyl-1D-myo-inositol (1-18:1, 2-18:1) [cell envelope]

9. phosphatidylcholine (1-16:0, 2-16:1) transport, ER membrane-cell envelope (r_3877)
   phosphatidylcholine (1-16:0, 2-16:1) [endoplasmic reticulum membrane] ⇌ phosphatidylcholine (1-16:0, 2-16:1) [cell envelope]

10. phosphatidylcholine (1-16:1, 2-16:1) transport, ER membrane-cell envelope (r_3878)
   phosphatidylcholine (1-16:1, 2-16:1) [endoplasmic reticulum membrane] ⇌ phosphatidylcholine (1-16:1, 2-16:1) [cell envelope]

11. phosphatidylcholine (1-18:0, 2-16:1) transport, ER membrane-cell envelope (r_3879)
   phosphatidylcholine (1-18:0, 2-16:1) [endoplasmic reticulum membrane] ⇌ phosphatidylcholine (1-18:0, 2-16:1) [cell envelope]

12. phosphatidylcholine (1-18:1, 2-16:1) transport, ER membrane-cell envelope (r_3880)
   phosphatidylcholine (1-18:1, 2-16:1) [endoplasmic reticulum membrane] ⇌ phosphatidylcholine (1-18:1, 2-16:1) [cell envelope]

13. phosphatidylcholine (1-16:0, 2-18:1) transport, ER membrane-cell envelope (r_3881)
   phosphatidylcholine (1-16:0, 2-18:1) [endoplasmic reticulum membrane] ⇌ phosphatidylcholine (1-16:0, 2-18:1) [cell envelope]

14. phosphatidylcholine (1-16:1, 2-18:1) transport, ER membrane-cell envelope (r_3882)
   phosphatidylcholine (1-16:1, 2-18:1) [endoplasmic reticulum membrane] ⇌ phosphatidylcholine (1-16:1, 2-18:1) [cell envelope]

15. phosphatidylcholine (1-18:0, 2-18:1) transport, ER membrane-cell envelope (r_3883)
   phosphatidylcholine (1-18:0, 2-18:1) [endoplasmic reticulum membrane] ⇌ phosphatidylcholine (1-18:0, 2-18:1) [cell envelope]

16. phosphatidylcholine (1-18:1, 2-18:1) transport, ER membrane-cell envelope (r_3884)
   phosphatidylcholine (1-18:1, 2-18:1) [endoplasmic reticulum membrane] ⇌ phosphatidylcholine (1-18:1, 2-18:1) [cell envelope]

17. phosphatidyl-L-serine (1-16:0, 2-16:1) transport, ER membrane-cell envelope (r_3893)
   phosphatidyl-L-serine (1-16:0, 2-16:1) [endoplasmic reticulum membrane] ⇌ phosphatidyl-L-serine (1-16:0, 2-16:1) [cell envelope]
   Genes: NEO1

18. phosphatidyl-L-serine (1-16:1, 2-16:1) transport, ER membrane-cell envelope (r_3894)
   phosphatidyl-L-serine (1-16:1, 2-16:1) [endoplasmic reticulum membrane] ⇌ phosphatidyl-L-serine (1-16:1, 2-16:1) [cell envelope]
   Genes: NEO1

19. phosphatidyl-L-serine (1-18:0, 2-16:1) transport, ER membrane-cell envelope (r_3895)
   phosphatidyl-L-serine (1-18:0, 2-16:1) [endoplasmic reticulum membrane] ⇌ phosphatidyl-L-serine (1-18:0, 2-16:1) [cell envelope]
   Genes: NEO1

20. phosphatidyl-L-serine (1-18:1, 2-16:1) transport, ER membrane-cell envelope (r_3896)
   phosphatidyl-L-serine (1-18:1, 2-16:1) [endoplasmic reticulum membrane] ⇌ phosphatidyl-L-serine (1-18:1, 2-16:1) [cell envelope]
   Genes: NEO1

21. phosphatidyl-L-serine (1-16:0, 2-18:1) transport, ER membrane-cell envelope (r_3897)
   phosphatidyl-L-serine (1-16:0, 2-18:1) [endoplasmic reticulum membrane] ⇌ phosphatidyl-L-serine (1-16:0, 2-18:1) [cell envelope]
   Genes: NEO1

22. phosphatidyl-L-serine (1-16:1, 2-18:1) transport, ER membrane-cell envelope (r_3898)
   phosphatidyl-L-serine (1-16:1, 2-18:1) [endoplasmic reticulum membrane] ⇌ phosphatidyl-L-serine (1-16:1, 2-18:1) [cell envelope]
   Genes: NEO1

23. phosphatidyl-L-serine (1-18:0, 2-18:1) transport, ER membrane-cell envelope (r_3899)
   phosphatidyl-L-serine (1-18:0, 2-18:1) [endoplasmic reticulum membrane] ⇌ phosphatidyl-L-serine (1-18:0, 2-18:1) [cell envelope]
   Genes: NEO1

24. phosphatidyl-L-serine (1-18:1, 2-18:1) transport, ER membrane-cell envelope (r_3900)
   phosphatidyl-L-serine (1-18:1, 2-18:1) [endoplasmic reticulum membrane] ⇌ phosphatidyl-L-serine (1-18:1, 2-18:1) [cell envelope]
   Genes: NEO1

25. lignoceric acid transport, cell envelope-ER membrane (r_3901)
   lignoceric acid [cell envelope] ⇌ lignoceric acid [endoplasmic reticulum membrane]

26. cerotic acid transport, cell envelope-ER membrane (r_3902)
   cerotic acid [cell envelope] ⇌ cerotic acid [endoplasmic reticulum membrane]

27. phosphatidate (1-16:0, 2-16:1) transport, cell envelope-ER membrane (r_3903)
   phosphatidate (1-16:0, 2-16:1) [cell envelope] ⇌ phosphatidate (1-16:0, 2-16:1) [endoplasmic reticulum membrane]

28. phosphatidate (1-16:1, 2-16:1) transport, cell envelope-ER membrane (r_3904)
   phosphatidate (1-16:1, 2-16:1) [cell envelope] ⇌ phosphatidate (1-16:1, 2-16:1) [endoplasmic reticulum membrane]

29. phosphatidate (1-18:0, 2-16:1) transport, cell envelope-ER membrane (r_3905)
   phosphatidate (1-18:0, 2-16:1) [cell envelope] ⇌ phosphatidate (1-18:0, 2-16:1) [endoplasmic reticulum membrane]

30. phosphatidate (1-18:1, 2-16:1) transport, cell envelope-ER membrane (r_3906)
   phosphatidate (1-18:1, 2-16:1) [cell envelope] ⇌ phosphatidate (1-18:1, 2-16:1) [endoplasmic reticulum membrane]

31. phosphatidate (1-16:0, 2-18:1) transport, cell envelope-ER membrane (r_3907)
   phosphatidate (1-16:0, 2-18:1) [cell envelope] ⇌ phosphatidate (1-16:0, 2-18:1) [endoplasmic reticulum membrane]

32. phosphatidate (1-16:1, 2-18:1) transport, cell envelope-ER membrane (r_3908)
   phosphatidate (1-16:1, 2-18:1) [cell envelope] ⇌ phosphatidate (1-16:1, 2-18:1) [endoplasmic reticulum membrane]

33. phosphatidate (1-18:0, 2-18:1) transport, cell envelope-ER membrane (r_3909)
   phosphatidate (1-18:0, 2-18:1) [cell envelope] ⇌ phosphatidate (1-18:0, 2-18:1) [endoplasmic reticulum membrane]

34. phosphatidate (1-18:1, 2-18:1) transport, cell envelope-ER membrane (r_3910)
   phosphatidate (1-18:1, 2-18:1) [cell envelope] ⇌ phosphatidate (1-18:1, 2-18:1) [endoplasmic reticulum membrane]

35. 1-phosphatidyl-1D-myo-inositol 4-phosphate (1-16:0, 2-16:1) transport, cell envelope-ER membrane (r_3911)
   1-phosphatidyl-1D-myo-inositol 4-phosphate (1-16:0, 2-16:1) [cell envelope] ⇌ 1-phosphatidyl-1D-myo-inositol 4-phosphate (1-16:0, 2-16:1) [endoplasmic reticulum membrane]

36. 1-phosphatidyl-1D-myo-inositol 4-phosphate (1-16:1, 2-16:1) transport, cell envelope-ER membrane (r_3912)
   1-phosphatidyl-1D-myo-inositol 4-phosphate (1-16:1, 2-16:1) [cell envelope] ⇌ 1-phosphatidyl-1D-myo-inositol 4-phosphate (1-16:1, 2-16:1) [endoplasmic reticulum membrane]

37. 1-phosphatidyl-1D-myo-inositol 4-phosphate (1-18:0, 2-16:1) transport, cell envelope-ER membrane (r_3913)
   1-phosphatidyl-1D-myo-inositol 4-phosphate (1-18:0, 2-16:1) [cell envelope] ⇌ 1-phosphatidyl-1D-myo-inositol 4-phosphate (1-18:0, 2-16:1) [endoplasmic reticulum membrane]

38. 1-phosphatidyl-1D-myo-inositol 4-phosphate (1-18:1, 2-16:1) transport, cell envelope-ER membrane (r_3914)
   1-phosphatidyl-1D-myo-inositol 4-phosphate (1-18:1, 2-16:1) [cell envelope] ⇌ 1-phosphatidyl-1D-myo-inositol 4-phosphate (1-18:1, 2-16:1) [endoplasmic reticulum membrane]

39. 1-phosphatidyl-1D-myo-inositol 4-phosphate (1-16:0, 2-18:1) transport, cell envelope-ER membrane (r_3915)
   1-phosphatidyl-1D-myo-inositol 4-phosphate (1-16:0, 2-18:1) [cell envelope] ⇌ 1-phosphatidyl-1D-myo-inositol 4-phosphate (1-16:0, 2-18:1) [endoplasmic reticulum membrane]

40. 1-phosphatidyl-1D-myo-inositol 4-phosphate (1-16:1, 2-18:1) transport, cell envelope-ER membrane (r_3916)
   1-phosphatidyl-1D-myo-inositol 4-phosphate (1-16:1, 2-18:1) [cell envelope] ⇌ 1-phosphatidyl-1D-myo-inositol 4-phosphate (1-16:1, 2-18:1) [endoplasmic reticulum membrane]

41. 1-phosphatidyl-1D-myo-inositol 4-phosphate (1-18:0, 2-18:1) transport, cell envelope-ER membrane (r_3917)
   1-phosphatidyl-1D-myo-inositol 4-phosphate (1-18:0, 2-18:1) [cell envelope] ⇌ 1-phosphatidyl-1D-myo-inositol 4-phosphate (1-18:0, 2-18:1) [endoplasmic reticulum membrane]

42. 1-phosphatidyl-1D-myo-inositol 4-phosphate (1-18:1, 2-18:1) transport, cell envelope-ER membrane (r_3918)
   1-phosphatidyl-1D-myo-inositol 4-phosphate (1-18:1, 2-18:1) [cell envelope] ⇌ 1-phosphatidyl-1D-myo-inositol 4-phosphate (1-18:1, 2-18:1) [endoplasmic reticulum membrane]

43. 1-phosphatidyl-1D-myo-inositol 4,5-bisphosphate (1-16:0, 2-16:1) transport, cell envelope-ER membrane (r_3919)
   1-phosphatidyl-1D-myo-inositol 4,5-bisphosphate (1-16:0, 2-16:1) [cell envelope] ⇌ 1-phosphatidyl-1D-myo-inositol 4,5-bisphosphate (1-16:0, 2-16:1) [endoplasmic reticulum membrane]

44. 1-phosphatidyl-1D-myo-inositol 4,5-bisphosphate (1-16:1, 2-16:1) transport, cell envelope-ER membrane (r_3920)
   1-phosphatidyl-1D-myo-inositol 4,5-bisphosphate (1-16:1, 2-16:1) [cell envelope] ⇌ 1-phosphatidyl-1D-myo-inositol 4,5-bisphosphate (1-16:1, 2-16:1) [endoplasmic reticulum membrane]

45. 1-phosphatidyl-1D-myo-inositol 4,5-bisphosphate (1-18:0, 2-16:1) transport, cell envelope-ER membrane (r_3921)
   1-phosphatidyl-1D-myo-inositol 4,5-bisphosphate (1-18:0, 2-16:1) [cell envelope] ⇌ 1-phosphatidyl-1D-myo-inositol 4,5-bisphosphate (1-18:0, 2-16:1) [endoplasmic reticulum membrane]

46. 1-phosphatidyl-1D-myo-inositol 4,5-bisphosphate (1-18:1, 2-16:1) transport, cell envelope-ER membrane (r_3922)
   1-phosphatidyl-1D-myo-inositol 4,5-bisphosphate (1-18:1, 2-16:1) [cell envelope] ⇌ 1-phosphatidyl-1D-myo-inositol 4,5-bisphosphate (1-18:1, 2-16:1) [endoplasmic reticulum membrane]

47. 1-phosphatidyl-1D-myo-inositol 4,5-bisphosphate (1-16:0, 2-18:1) transport, cell envelope-ER membrane (r_3923)
   1-phosphatidyl-1D-myo-inositol 4,5-bisphosphate (1-16:0, 2-18:1) [cell envelope] ⇌ 1-phosphatidyl-1D-myo-inositol 4,5-bisphosphate (1-16:0, 2-18:1) [endoplasmic reticulum membrane]

48. 1-phosphatidyl-1D-myo-inositol 4,5-bisphosphate (1-16:1, 2-18:1) transport, cell envelope-ER membrane (r_3924)
   1-phosphatidyl-1D-myo-inositol 4,5-bisphosphate (1-16:1, 2-18:1) [cell envelope] ⇌ 1-phosphatidyl-1D-myo-inositol 4,5-bisphosphate (1-16:1, 2-18:1) [endoplasmic reticulum membrane]

49. 1-phosphatidyl-1D-myo-inositol 4,5-bisphosphate (1-18:0, 2-18:1) transport, cell envelope-ER membrane (r_3925)
   1-phosphatidyl-1D-myo-inositol 4,5-bisphosphate (1-18:0, 2-18:1) [cell envelope] ⇌ 1-phosphatidyl-1D-myo-inositol 4,5-bisphosphate (1-18:0, 2-18:1) [endoplasmic reticulum membrane]

50. 1-phosphatidyl-1D-myo-inositol 4,5-bisphosphate (1-18:1, 2-18:1) transport, cell envelope-ER membrane (r_3926)
   1-phosphatidyl-1D-myo-inositol 4,5-bisphosphate (1-18:1, 2-18:1) [cell envelope] ⇌ 1-phosphatidyl-1D-myo-inositol 4,5-bisphosphate (1-18:1, 2-18:1) [endoplasmic reticulum membrane]

51. zymosteryl palmitoleate transport, ER membrane-cell envelope (r_3927)
   zymosteryl palmitoleate [endoplasmic reticulum membrane] ⇌ zymosteryl palmitoleate [cell envelope]

52. zymosteryl oleate transport, ER membrane-cell envelope (r_3928)
   zymosteryl oleate [endoplasmic reticulum membrane] ⇌ zymosteryl oleate [cell envelope]